AGORA2 Escherichia coli 2845350: Vitamin B2 metabolism
Organism: Escherichia coli 2845350
16 reactions and 17 genes.

1. 3,4-Dihydroxy-2-butanone-4-phosphate synthase, EC 4.1.99.12
   D-ribulose 5-phosphate(2-) -> 3,4-dihydroxy-2-butanone 4-phosphate + Formate + proton  (cytosol)
   Genes: 1116124.3.3565_6.peg

2. riboflavin synthase, EC 2.5.1.9
   4-(1-D-Ribitylamino)-5-aminouracil + 3,4-dihydroxy-2-butanone 4-phosphate -> 6,7-Dimethyl-8-(1-D-ribityl)lumazine + 2 Water + hydrogenphosphate  (cytosol)
   Genes: 1116124.3.557_8.peg

3. riboflavin synthase, EC 2.5.1.9
   2 6,7-Dimethyl-8-(1-D-ribityl)lumazine -> 4-(1-D-Ribitylamino)-5-aminouracil + Riboflavin  (cytosol)
   Genes: 1116124.3.1999_10.peg

4. CTP:riboflavin 5-phosphotransferase
   CTP + Riboflavin <-> CDP + FMN + proton  (cytosol)
   Genes: WP_001401167.1

5. Acid Phosphatase (FMN), EC 3.1.3.2
   FMN + Water -> hydrogenphosphate + Riboflavin  (cytosol)
   Genes: WP_000985541.1

6. Riboflavin Kinase, EC 2.7.1.26
   ATP + Riboflavin -> ADP + FMN + proton  (cytosol)
   Genes: 1116124.3.144_17_19.peg

7. FMN Adenylyltransferase, EC 2.7.7.2
   ATP + FMN + proton -> Flavin adenine dinucleotide oxidized + Diphosphate  (cytosol)
   Genes: 1116124.3.144_17_19.peg

8. FMN reductase, EC 1.5.1.29
   FMN + proton + Nicotinamide adenine dinucleotide - reduced -> Reduced FMN + Nicotinamide adenine dinucleotide  (cytosol)
   Genes: WP_001719938.1 or WP_001028095.1 or EC2845350_RS06350

9. diaminohydroxyphosphoribosylaminopryrimidine deaminase (25drapp), EC 3.5.4.26
   2,5-Diamino-6-(ribosylamino)-4-(3H)-pyrimidinone 5-phosphate + Water + proton -> 5-Amino-6-(5-phosphoribosylamino)uracil + Ammonium  (cytosol)
   Genes: 1116124.3.556_2_5.peg

10. 5-amino-6-(5-phosphoribosylamino)uracil reductase, EC 1.1.1.193
   5-Amino-6-(5-phosphoribosylamino)uracil + proton + Nicotinamide adenine dinucleotide phosphate - reduced -> 5-Amino-6-(5-phosphoribitylamino)uracil + Nicotinamide adenine dinucleotide phosphate  (cytosol)
   Genes: 1116124.3.556_2_5.peg

11. pyrimidine phosphatase, EC 3.1.3.-
   5-Amino-6-(5-phosphoribitylamino)uracil + Water -> 4-(1-D-Ribitylamino)-5-aminouracil + hydrogenphosphate  (cytosol)

12. Ferroxidase, EC 1.16.3.1
   4 Fe2+ + 4 proton + O2 -> 4 Fe3+ + 2 Water  (cytosol)
   Genes: EC2845350_RS05660

13. GTP cyclohydrolase II, EC 3.5.4.25
   GTP + 3 Water -> 2,5-Diamino-6-hydroxy-4-(5-phosphoribosylamino)-pyrimidine + Formate + 2 proton + Diphosphate  (cytosol)
   Genes: 1116124.3.1603.peg

14. diaminohydroxyphosphoribosylaminopyrimidine deaminase, EC 3.5.4.26
   2,5-Diamino-6-hydroxy-4-(5-phosphoribosylamino)-pyrimidine + Water + proton -> 5-Amino-6-(5-phosphoribosylamino)uracil + Ammonium  (cytosol)
   Genes: EC2845350_RS02875 and EC2845350_RS02875

15. GTP diphosphokinase, EC 2.7.6.5
   ATP + GTP -> AMP + Guanosine 3-diphosphate 5-triphosphate + proton  (cytosol)
   Genes: EC2845350_RS16310 or EC2845350_RS21290

16. 5-Nucleotidase (dTMP), EC 3.1.3.35, 3.1.3.5, 3.1.3.89
   Water + NMN -> hydrogenphosphate + N-Ribosylnicotinamide  (cytosol)
   Genes: EC2845350_RS03225 or EC2845350_RS23410